One subsystem of GCF_000154205.1_ASM15420v1_genomic (zimmmermann-kogadeeva-group/GEMsembler), a genome-scale metabolic model of an organism or community that the file does not name: 7 reactions and 4 genes.

1. 7,8-dihydropteroate:L-glutamate ligase (ADP-forming), EC 6.3.2.12
   ATP + L-Glutamate + Dihydropteroate → H+ + ADP + Phosphate + Dihydrofolate  (cytosol)
   Genes: NZ_DS362249.1_149829_150995

2. Tetrahydrofolate:L-glutamate gamma-ligase (ADP-forming), EC 6.3.2.17
   ATP + L-Glutamate + Tetrahydrofolate → H+ + ADP + Phosphate + THF-L-glutamate  (cytosol)
   Genes: NZ_DS362249.1_149766_150989

3. Formate:tetrahydrofolate ligase (ADP-forming), EC 6.3.4.3
   ATP + Formate + Tetrahydrofolate → ADP + Phosphate + 10-Formyltetrahydrofolate  (cytosol)
   Genes: NZ_DS362246.1_69732_68068

4. 10-Formyltetrahydrofolate:L-glutamate ligase (ADP-forming), EC 6.3.2.12
   ATP + L-Glutamate + 10-Formyltetrahydrofolate → H+ + ADP + Phosphate + 10-Formyl-THF-L-glutamate  (cytosol)
   Genes: NZ_DS362249.1_149829_150995

5. 10-Formyltetrahydrofolyl L-glutamate:L-glutamate gamma-ligase (ADP-forming), EC 6.3.2.17
   ATP + L-Glutamate + 10-Formyl-THF-L-glutamate → H+ + ADP + Phosphate + 10-Formyl-THF-polyglutamate  (cytosol)
   Genes: NZ_DS362249.1_149766_150989

6. 5,10-Methylenetetrahydrofolate:glycine hydroxymethyltransferase, EC 2.1.2.1
   H2O + Glycine + 5-10-Methylenetetrahydrofolate ⇌ L-Serine + Tetrahydrofolate  (cytosol)
   Genes: NZ_DS362246.1_66662_67933

7. 5,10-methylenetetrahydromethanopterin:glycine hydroxymethyltransferase, EC 2.1.2.1
   L-Serine + H4MPT → H2O + Glycine + 5,10-Methylenetetrahydromethanopterin  (cytosol)
   Genes: NZ_DS362246.1_66662_67933 Closed in the default model.

Subsystem: folate polyglutamylation